Cardiolipin Biosynthesis CL(18:2(9Z,12Z)/18:1(9Z)/22:5(7Z,10Z,13Z,16Z,19Z)/18:1(11Z)) (SMP0029383, PW030260)

Organism: Homo sapiens
Category: Metabolic

Reactions and transport
1. NADH + Dihydroxyacetone phosphate + Hydrogen Ion => NAD + Glycerol 3-phosphate; catalysed by Glycerol-3-phosphate dehydrogenase [NAD(+)], cytoplasmic (GPD1)
2. Linoleoyl-CoA + Glycerol 3-phosphate => Coenzyme A + LPA(18:2(9Z,12Z)/0:0); catalysed by Glycerol-3-phosphate acyltransferase 1, mitochondrial (GPAM)
3. Oleoyl-CoA + LPA(18:2(9Z,12Z)/0:0) => Coenzyme A + PA(18:2(9Z,12Z)/18:1(9Z)); catalysed by 1-acyl-sn-glycerol-3-phosphate acyltransferase epsilon (AGPAT5)
4. Cytidine triphosphate + PA(18:2(9Z,12Z)/18:1(9Z)) => CDP-DG(18:2(9Z,12Z)/18:1(9Z)) + Pyrophosphate; catalysed by Phosphatidate cytidylyltransferase 2 (CDS2); EC 2.7.7.41
5. CDP-DG(18:2(9Z,12Z)/18:1(9Z)) + Glycerol 3-phosphate => Cytidine monophosphate + PGP(18:2(9Z,12Z)/18:1(9Z)); catalysed by CDP-diacylglycerol--glycerol-3-phosphate 3-phosphatidyltransferase, mitochondrial (PGS1); EC 2.7.8.5
6. Water + PGP(18:2(9Z,12Z)/18:1(9Z)) => PG(18:2(9Z,12Z)/18:1(9Z)) + Phosphate; catalysed by Phosphatidylglycerophosphatase and protein-tyrosine phosphatase 1 (PTPMT1)
7. CDP-DG(22:5(7Z,10Z,13Z,16Z,19Z)/18:1(11Z)) + PG(18:2(9Z,12Z)/18:1(9Z)) => Cytidine monophosphate + CL(18:2(9Z,12Z)/18:1(9Z)/22:5(7Z,10Z,13Z,16Z,19Z)/18:1(11Z)); catalysed by Cardiolipin synthase (CRLS1)

Linked pathways
Glycolysis via Dihydroxyacetone phosphate

Proteins
Phosphatidate cytidylyltransferase 2 (CDS2, O95674); Cardiolipin synthase (CRLS1, Q9UJA2); CDP-diacylglycerol--glycerol-3-phosphate 3-phosphatidyltransferase, mitochondrial (PGS1, Q32NB8); Glycerol-3-phosphate acyltransferase 1, mitochondrial (GPAM, Q9HCL2); Glycerol-3-phosphate dehydrogenase [NAD(+)], cytoplasmic (GPD1, P21695); Phosphatidylglycerophosphatase and protein-tyrosine phosphatase 1 (PTPMT1, Q8WUK0); 1-acyl-sn-glycerol-3-phosphate acyltransferase epsilon (AGPAT5, Q9NUQ2)

Metabolites
CDP-DG(18:2(9Z,12Z)/18:1(9Z)); CDP-DG(22:5(7Z,10Z,13Z,16Z,19Z)/18:1(11Z)); CL(18:2(9Z,12Z)/18:1(9Z)/22:5(7Z,10Z,13Z,16Z,19Z)/18:1(11Z)); Coenzyme A; Cytidine monophosphate; Cytidine triphosphate; Dihydroxyacetone phosphate; Glycerol 3-phosphate; Hydrogen Ion; LPA(18:2(9Z,12Z)/0:0); Linoleoyl-CoA; NAD; NADH; Oleoyl-CoA; PA(18:2(9Z,12Z)/18:1(9Z)); PG(18:2(9Z,12Z)/18:1(9Z)); PGP(18:2(9Z,12Z)/18:1(9Z)); Phosphate; Pyrophosphate; Water

Summary
Cardiolipin (CL) is an important component of the inner mitochondrial membrane where it constitutes about 20% of the total lipid composition. It is essential for the optimal function of numerous enzymes that are involved in mitochondrial energy metabolism. (Wikipedia) Cardiolipin biosynthesis occurs mainly in the mitochondria, but there also exists an alternative synthesis route for CDP-diacylglycerol that takes place in the endoplasmic reticulum. This second route may supplement this pathway. All membrane-localized enzymes are coloured dark green in the image. First, dihydroxyacetone phosphate (or glycerone phosphate) from glycolysis is used by the cytosolic enzyme glycerol-3-phosphate dehydrogenase [NAD(+)] to synthesize sn-glycerol 3-phosphate. Second, the mitochondrial outer membrane enzyme glycerol-3-phosphate acyltransferase esterifies an acyl-group to the sn-1 position of sn-glycerol 3-phosphate to form 1-acyl-sn-glycerol 3-phosphate (lysophosphatidic acid or LPA). Third, the enzyme 1-acyl-sn-glycerol-3-phosphate acyltransferase converts LPA into phosphatidic acid (PA or 1,2-diacyl-sn-glycerol 3-phosphate) by esterifying an acyl-group to the sn-2 position of the glycerol backbone. PA is then transferred to the inner mitochondrial membrane to continue cardiolipin synthesis. Fourth, magnesium-dependent phosphatidate cytidylyltransferase catalyzes the conversion of PA into CDP-diacylglycerol. Fifth, CDP-diacylglycerol--glycerol-3-phosphate 3-phosphatidyltransferase synthesizes phosphatidylglycerophosphate (PGP). Sixth, phosphatidylglycerophosphatase and protein-tyrosine phosphatase dephosphorylates PGP to form phosphatidylglycerol (PG). Last, cardiolipin synthase catalyzes the synthesis of cardiolipin by transferring a phosphatidyl group from a second CDP-diacylglycerol to PG. It requires a divalent metal cation cofactor.

References
PMID 16678169, PMID 21173190, PMID 22409430, PMID 18238778, PMID 16460752, PMID 24549054, PMID 7772607, PMID 14702039, PMID 17974005